One subsystem of AGORA2 Staphylococcus aureus subsp aureus MN8, a genome-scale metabolic model of Staphylococcus aureus subsp aureus MN8, version 2.01: 64 reactions and 28 genes.

1. 2,3-Cyclic UMP 3-nucleotidohydrolase, EC 3.1.4.16
   2,3-cyclic UMP(1-) + H2O -> 3-UMP(2-) + H+  (cytosol)
   Genes: HMPREF0769_RS04140 or HMPREF0769_RS14590
   MetaNetX MNXR34

2. 2,3-Cyclic CMP 3-nucleotidohydrolase, EC 3.1.4.16
   2,3-Cyclic CMP + H2O -> 3-cmp + H+  (cytosol)
   Genes: HMPREF0769_RS14590 or HMPREF0769_RS04140
   MetaNetX MNXR35

3. 2,3-Cyclic AMP 3-nucleotidohydrolase, EC 3.1.4.16
   2,3-Cyclic AMP + H2O -> 3-AMP(2-) + H+  (cytosol)
   Genes: HMPREF0769_RS04140 or HMPREF0769_RS14590
   MetaNetX MNXR36

4. 2,3-Cyclic GMP 3-nucleotidohydrolase, EC 3.1.4.16
   2,3-Cyclic GMP + H2O -> 3-GMP + H+  (cytosol)
   Genes: HMPREF0769_RS04140 or HMPREF0769_RS14590
   MetaNetX MNXR37

5. Adenylate Kinase, EC 2.7.4.3
   AMP + ATP <-> 2 ADP  (cytosol)
   Genes: 548470.3.1124_17.peg
   Rhea 12976; KEGG R00127; MetaNetX MNXR95450

6. adenylate kinase (Inorganic triphosphate), EC 2.7.4.3
   AMP + triphosphate(5-) <-> ADP + Diphosphate  (cytosol)
   Genes: HMPREF0769_RS07195
   MetaNetX MNXR480

7. Adentylate Kinase (GTP), EC 2.7.4.10, 2.7.4.4
   AMP + GTP <-> ADP + GDP  (cytosol)
   Genes: 548470.3.1124_17.peg
   MetaNetX MNXR95452

8. Adenylate Cyclase, EC 4.6.1.1
   ATP -> 3,5-cyclic AMP(1-) + Diphosphate  (cytosol)
   Genes: HMPREF0769_RS14700 or HMPREF0769_RS14700
   Rhea 15392; KEGG R00089; MetaNetX MNXR95444

9. ADPribose Diphosphatase, EC 3.6.1.13
   ADPribose + H2O -> AMP + 2 H+ + alpha-D-Ribose 5-phosphate  (cytosol)
   Genes: HMPREF0769_RS11600
   MetaNetX MNXR95480

10. 3, 5-Bisphosphate Nucleotidase, EC 3.1.3.7, 3.1.3.97
   H2O + adenosine 3,5-bismonophosphate(4-) -> AMP + phosphate  (cytosol)
   Rhea 10043; KEGG R00188; MetaNetX MNXR96321

11. ATPcytidine 5-Phosphotransferase, EC 2.7.1.213, 2.7.1.48
   ATP + Cytidine -> ADP + CMP + H+  (cytosol)
   Genes: HMPREF0769_RS11020
   Rhea 24677; KEGG R00513; MetaNetX MNXR97041

12. cytidine kinase (GTP), EC 2.7.1.213, 2.7.1.48
   Cytidine + GTP -> CMP + GDP + H+  (cytosol)
   Genes: HMPREF0769_RS11020
   Rhea 28165; KEGG R00517; MetaNetX MNXR97042

13. Deoxyuridine Kinase (ATP:Deoxyuridine), EC 2.7.1.145, 2.7.1.21
   ATP + Deoxyuridine -> ADP + dUMP + H+  (cytosol)
   Genes: HMPREF0769_RS07775
   Rhea 28209; KEGG R02099; MetaNetX MNXR97817

14. Thymidylate Synthase, EC 2.1.1.45
   dUMP + 5,10-Methylenetetrahydrofolate -> 7,8-Dihydrofolate + dTMP  (cytosol)
   Genes: 548470.3.398_20.peg
   KEGG R02101; MetaNetX MNXR104889

15. DTMP Kinase, EC 2.7.4.12, 2.7.4.13, 2.7.4.9
   ATP + dTMP -> ADP + dTDP  (cytosol)
   Genes: HMPREF0769_RS02455
   Rhea 13520; KEGG R02094; MetaNetX MNXR97804

16. adenylate kinase (dTTP)
   AMP + dTTP <-> ADP + dTDP  (cytosol)
   Genes: 548470.3.1124_17.peg

17. Nucleoside-Diphosphate Kinase (ATP:dTDP), EC 2.7.4.6
   ATP + dTDP <-> ADP + dTTP  (cytosol)
   Genes: HMPREF0769_RS12095
   Rhea 27685; KEGG R02093; MetaNetX MNXR101937

18. Deoxyuridine Phosphorylase, EC 2.4.2.1, 2.4.2.2, 2.4.2.3, 2.4.2.4
   Deoxyuridine + phosphate <-> 2-Deoxy-D-ribose 1-phosphate + uracil  (cytosol)
   Genes: HMPREF0769_RS07670 or HMPREF0769_RS07685
   Rhea 22827; KEGG R02484; MetaNetX MNXR97818

19. Inosine hydrolase, EC 3.2.2.8
   H2O + Inosine -> Hypoxanthine + D-ribose  (cytosol)
   Genes: HMPREF0769_RS03675
   MetaNetX MNXR69281

20. Nucleoside-Diphosphate Kinase (ATP:GDP), EC 2.7.4.6
   ATP + GDP <-> ADP + GTP  (cytosol)
   Genes: HMPREF0769_RS12095
   Rhea 27689; KEGG R00330; MetaNetX MNXR96119

21. Nucleoside-Diphosphate Kinase (ATP:UDP), EC 2.7.4.6
   ATP + UDP <-> ADP + UTP  (cytosol)
   Genes: 548470.3.356_16.peg
   Rhea 25101; KEGG R00156; MetaNetX MNXR101935

22. CTP Synthase (NH3), EC 6.3.4.2
   ATP + Ammonium + UTP -> ADP + CTP + 2 H+ + phosphate  (cytosol)
   Genes: HMPREF0769_RS07730
   Rhea 16600; KEGG R00571; MetaNetX MNXR96944

23. adenylate kinase (CTP)
   AMP + CTP <-> ADP + CDP  (cytosol)
   Genes: 548470.3.1124_17.peg

24. Nucleoside-Diphosphate Kinase (ATP:CDP), EC 2.7.4.6
   ATP + CDP <-> ADP + CTP  (cytosol)
   Genes: HMPREF0769_RS12095
   Rhea 25240; KEGG R00570; MetaNetX MNXR101936

25. ribonucleoside-triphosphate reductase (CTP), EC 1.17.4.2
   CTP + Reduced thioredoxin -> dCTP + H2O + Oxidized thioredoxin  (cytosol)
   Genes: HMPREF0769_RS05145
   KEGG R02022; MetaNetX MNXR104076

26. adenylate kinase (dCTP)
   AMP + dCTP <-> ADP + dCDP  (cytosol)
   Genes: 548470.3.1124_17.peg

27. Nucleoside-Diphosphate Kinase (ATP:dCDP), EC 2.7.4.6
   ATP + dCDP <-> ADP + dCTP  (cytosol)
   Genes: HMPREF0769_RS12095
   Rhea 27681; KEGG R02326; MetaNetX MNXR101939

28. Ribonucleoside-Diphosphate Reductase (CDP), EC 1.17.4.1
   CDP + Reduced thioredoxin -> dCDP + H2O + Oxidized thioredoxin  (cytosol)
   Genes: HMPREF0769_RS00920 and HMPREF0769_RS00915 and HMPREF0769_RS00910
   KEGG R02024; MetaNetX MNXR104064

29. UTPcytidine 5-phosphotransferase, EC 2.7.1.48
   Cytidine + UTP -> CMP + H+ + UDP  (cytosol)
   Genes: HMPREF0769_RS11020
   MetaNetX MNXR73672

30. ribonucleoside-triphosphate reductase (UTP), EC 1.17.4.2
   Reduced thioredoxin + UTP -> dUTP + H2O + Oxidized thioredoxin  (cytosol)
   Genes: HMPREF0769_RS05145
   KEGG R02023; MetaNetX MNXR104079

31. adenylate kinase (dUTP)
   AMP + dUTP <-> ADP + dUDP  (cytosol)
   Genes: 548470.3.1124_17.peg

32. Nucleoside-Diphosphate Kinase (ATP:dUDP), EC 2.7.4.6
   ATP + dUDP <-> ADP + dUTP  (cytosol)
   Genes: HMPREF0769_RS12095
   Rhea 28585; KEGG R02331; MetaNetX MNXR101938

33. Uridine triphosphate:AMP phosphotransferase, EC 2.7.4.10
   AMP + UTP <-> ADP + UDP  (cytosol)
   Genes: 548470.3.1124_17.peg
   MetaNetX MNXR73615

34. Nucleoside-Diphosphate Kinase (ATP:IDP), EC 2.7.4.6
   ATP + IDP(3-) <-> ADP + ITP(3-)  (cytosol)
   Genes: HMPREF0769_RS12095
   Rhea 30350; KEGG R00722; MetaNetX MNXR101941

35. 5-Nucleotidase (AMP), EC 3.1.3.5
   AMP + H2O -> Adenosine + phosphate  (cytosol)
   Genes: HMPREF0769_RS04485
   Rhea 29378; KEGG R00183; MetaNetX MNXR102037

36. Purine-Nucleoside Phosphorylase (Adenosine), EC 2.4.2.1
   Adenosine + phosphate <-> Adenine + alpha-D-Ribose 1-phosphate  (cytosol)
   Genes: HMPREF0769_RS07670
   Rhea 27645; KEGG R01561; MetaNetX MNXR103343

37. Purine-Nucleoside Phosphorylase (Xanthosine), EC 2.4.2.-, 2.4.2.1
   phosphate + xanthosine <-> alpha-D-Ribose 1-phosphate + Xanthine  (cytosol)
   Genes: HMPREF0769_RS07670
   Rhea 27641; KEGG R02297; MetaNetX MNXR103349

38. Ribonucleoside-Diphosphate Reductase (ADP), EC 1.17.4.1
   ADP + Reduced thioredoxin -> dADP + H2O + Oxidized thioredoxin  (cytosol)
   Genes: HMPREF0769_RS00920 and HMPREF0769_RS00915 and HMPREF0769_RS00910
   KEGG R02017; MetaNetX MNXR104060

39. adenylate kinase (dATP)
   AMP + dATP <-> ADP + dADP  (cytosol)
   Genes: 548470.3.1124_17.peg

40. guanylate kinase (GMPdATP), EC 2.7.4.8
   dATP + GMP <-> dADP + GDP  (cytosol)
   Genes: HMPREF0769_RS13590
   MetaNetX MNXR69139

41. Nucleoside-Diphosphate Kinase (ATP:dADP), EC 2.7.4.6
   ATP + dADP <-> ADP + dATP  (cytosol)
   Genes: HMPREF0769_RS12095
   Rhea 27677; KEGG R01137; MetaNetX MNXR101940

42. ATP:AMP Phosphotransferase Ec:2.7.4.11
   ATP + dAMP(2-) <-> ADP + dADP  (cytosol)
   Genes: HMPREF0769_RS07195
   MetaNetX MNXR68634

43. Ribonucleoside-Diphosphate Reductase (GDP), EC 1.17.4.1
   GDP + Reduced thioredoxin -> dGDP + H2O + Oxidized thioredoxin  (cytosol)
   Genes: HMPREF0769_RS00920 and HMPREF0769_RS00910 and HMPREF0769_RS00915
   KEGG R02019; MetaNetX MNXR104062

44. adenylate kinase (dGTP)
   AMP + dGTP <-> ADP + dGDP  (cytosol)
   Genes: 548470.3.1124_17.peg

45. Deoxyguanylate Kinase (dGMP:ATP), EC 2.7.4.12, 2.7.4.13, 2.7.4.8
   ATP + dGMP <-> ADP + dGDP  (cytosol)
   Genes: HMPREF0769_RS13590
   Rhea 12700; KEGG R02090; MetaNetX MNXR97320

46. Nucleoside-Diphosphate Kinase (ATP:dGDP), EC 2.7.4.6
   ATP + dGDP <-> ADP + dGTP  (cytosol)
   Genes: HMPREF0769_RS12095
   Rhea 27693; KEGG R01857; MetaNetX MNXR96118

47. Ribonucleoside-Diphosphate Reductase (UDP), EC 1.17.4.1
   Reduced thioredoxin + UDP -> dUDP + H2O + Oxidized thioredoxin  (cytosol)
   Genes: HMPREF0769_RS00920 and HMPREF0769_RS00910 and HMPREF0769_RS00915
   KEGG R02018; MetaNetX MNXR104066

48. ribonucleoside-triphosphate reductase (ATP), EC 1.17.4.2
   ATP + Reduced thioredoxin -> dATP + H2O + Oxidized thioredoxin  (cytosol)
   Genes: HMPREF0769_RS05145
   KEGG R02014; MetaNetX MNXR104070

49. ribonucleoside-triphosphate reductase (GTP), EC 1.17.4.2
   GTP + Reduced thioredoxin -> dGTP + H2O + Oxidized thioredoxin  (cytosol)
   Genes: HMPREF0769_RS05145
   KEGG R02020; MetaNetX MNXR104073

50. Thymidine Kinase (ATP:Thymidine), EC 2.7.1.145, 2.7.1.21
   ATP + Thymidine -> ADP + dTMP + H+  (cytosol)
   Genes: HMPREF0769_RS07775
   KEGG R01567; MetaNetX MNXR104885

51. UMP Kinase, EC 2.7.4.14, 2.7.4.22, 2.7.4.4
   ATP + UMP <-> ADP + UDP  (cytosol)
   KEGG R00158; MetaNetX MNXR105118

52. Adenylosuccinate Synthase, EC 6.3.4.4
   L-aspartate + GTP + IMP -> N6-(1,2-Dicarboxyethyl)-AMP + GDP + 2 H+ + phosphate  (cytosol)
   Genes: 548470.3.1367.peg
   Rhea 15756; KEGG R01135; MetaNetX MNXR95495

53. Deoxyadenosine Kinase, EC 2.7.1.145, 2.7.1.74, 2.7.1.76
   ATP + 2-deoxyadenosine -> ADP + dAMP(2-) + H+  (cytosol)
   Genes: (HMPREF0769_RS02000 or HMPREF0769_RS02005) and (HMPREF0769_RS02005 or HMPREF0769_RS02000)
   Rhea 23455; KEGG R02089; MetaNetX MNXR97079

54. 5-Nucleotidase (dAMP), EC 3.1.3.5, 3.1.3.89
   dAMP(2-) + H2O -> 2-deoxyadenosine + phosphate  (cytosol)
   Genes: HMPREF0769_RS04485
   Rhea 29374; KEGG R02088; MetaNetX MNXR102036

55. Guanylate Kinase (GMP:ATP), EC 2.7.4.8
   ATP + GMP <-> ADP + GDP  (cytosol)
   Genes: HMPREF0769_RS13590
   Rhea 20783; KEGG R00332; MetaNetX MNXR100144

56. GMP Reductase, EC 1.7.1.7
   GMP + 2 H+ + NADPH -> IMP + NADP+ + Ammonium  (cytosol)
   Genes: 548470.3.487.peg
   Rhea 17188; KEGG R01134; MetaNetX MNXR100382

57. IMP Dehydrogenase, EC 1.1.1.205
   H2O + IMP + NAD+ -> H+ + NADH + Xanthosine 5-phosphate  (cytosol)
   Genes: 548470.3.2137_19.peg
   Rhea 11711; KEGG R01130; MetaNetX MNXR100830

58. GMP Synthase, EC 6.3.5.2
   ATP + L-glutamine + H2O + Xanthosine 5-phosphate -> AMP + L-glutamate + GMP + 2 H+ + Diphosphate  (cytosol)
   Genes: 548470.3.2138_17.peg
   Rhea 11683; KEGG R01231; MetaNetX MNXR100384

59. 5-Nucleotidase (GMP), EC 3.1.3.5
   GMP + H2O -> Guanosine + phosphate  (cytosol)
   Genes: HMPREF0769_RS04485
   Rhea 27717; KEGG R01227; MetaNetX MNXR100381

60. Guanosine ribohydrolase, EC 3.2.2.1
   Guanosine + H2O -> Guanine + D-ribose  (cytosol)
   Genes: HMPREF0769_RS03675
   MetaNetX MNXR69180

61. 5-Nucleotidase (XMP), EC 3.1.3.5
   H2O + Xanthosine 5-phosphate -> phosphate + xanthosine  (cytosol)
   Genes: HMPREF0769_RS04485
   Rhea 28533; KEGG R02719; MetaNetX MNXR102029

62. Xanthosine hydrolase, EC 3.2.2.8
   H2O + xanthosine -> D-ribose + Xanthine  (cytosol)
   Genes: HMPREF0769_RS03675
   MetaNetX MNXR70077

63. 5-Nucleotidase (dGMP), EC 3.1.3.5, 3.1.3.89
   dGMP + H2O -> Deoxyguanosine + phosphate  (cytosol)
   Genes: HMPREF0769_RS04485
   Rhea 29382; KEGG R01968; MetaNetX MNXR102038

64. ATP:Deoxyguanosine 5-Phosphotransferase, EC 2.7.1.113
   ATP + Deoxyguanosine -> ADP + dGMP + H+  (cytosol)
   Genes: (HMPREF0769_RS02005 or HMPREF0769_RS02000) and (HMPREF0769_RS02005 or HMPREF0769_RS02000)
   MetaNetX MNXR1527

Genes: HMPREF0769_RS04140, HMPREF0769_RS14590, 548470.3.1124_17.peg, HMPREF0769_RS07195, HMPREF0769_RS14700, HMPREF0769_RS11600, 548470.3.1367.peg, HMPREF0769_RS07730, HMPREF0769_RS11020, HMPREF0769_RS02000, HMPREF0769_RS02005, HMPREF0769_RS13590, HMPREF0769_RS02455, HMPREF0769_RS07775, HMPREF0769_RS07670, HMPREF0769_RS07685, 548470.3.487.peg, 548470.3.2138_17.peg, HMPREF0769_RS03675, 548470.3.2137_19.peg, HMPREF0769_RS12095, 548470.3.356_16.peg, HMPREF0769_RS04485, HMPREF0769_RS00920, HMPREF0769_RS00915, HMPREF0769_RS00910, HMPREF0769_RS05145, 548470.3.398_20.peg

Subsystem: Nucleotide interconversion